# Cardiolipin Biosynthesis CL(11:0/11:0/i-15:0/17:0) (SMP0182857)

Organism: Homo sapiens
Category: Metabolite Pathway / Metabolic

## Description
Cardiolipin (CL) is an important component of the inner mitochondrial membrane where it constitutes about 20% of the total lipid composition. It is essential for the optimal function of numerous enzymes that are involved in mitochondrial energy metabolism (Wikipedia). Cardiolipin biosynthesis occurs mainly in the mitochondria, but there also exists an alternative synthesis route for CDP-diacylglycerol that takes place in the endoplasmic reticulum. This second route may supplement this pathway. All membrane-localized enzymes are coloured dark green in the image. First, dihydroxyacetone phosphate (or glycerone phosphate) from glycolysis is used by the cytosolic enzyme glycerol-3-phosphate dehydrogenase [NAD(+)] to synthesize sn-glycerol 3-phosphate. Second, the mitochondrial outer membrane enzyme glycerol-3-phosphate acyltransferase esterifies an acyl-group to the sn-1 position of sn-glycerol 3-phosphate to form 1-acyl-sn-glycerol 3-phosphate (lysophosphatidic acid or LPA). Third, the enzyme 1-acyl-sn-glycerol-3-phosphate acyltransferase converts LPA into phosphatidic acid (PA or 1,2-diacyl-sn-glycerol 3-phosphate) by esterifying an acyl-group to the sn-2 position of the glycerol backbone. PA is then transferred to the inner mitochondrial membrane to continue cardiolipin synthesis. Fourth, magnesium-dependent phosphatidate cytidylyltransferase catalyzes the conversion of PA into CDP-diacylglycerol. Fifth, CDP-diacylglycerol--glycerol-3-phosphate 3-phosphatidyltransferase synthesizes phosphatidylglycerophosphate (PGP). Sixth, phosphatidylglycerophosphatase and protein-tyrosine phosphatase dephosphorylates PGP to form phosphatidylglycerol (PG). Last, cardiolipin synthase catalyzes the synthesis of cardiolipin by transferring a phosphatidyl group from a second CDP-diacylglycerol to PG. It requires a divalent metal cation cofactor.

## Proteins
Glycerol-3-phosphate dehydrogenase [NAD(+)], cytoplasmic (GPD1, P21695); 1-Acyl-sn-glycerol-3-phosphate acyltransferase epsilon (AGPAT5, Q9NUQ2); Phosphatidate cytidylyltransferase 2 (CDS2, O95674); CDP-diacylglycerol--glycerol-3-phosphate 3-phosphatidyltransferase, mitochondrial (PGS1, Q32NB8); Phosphatidylglycerophosphatase and protein-tyrosine phosphatase 1 (PTPMT1, Q8WUK0); Cardiolipin synthase (CRLS1, Q9UJA2); Glycerol-3-phosphate acyltransferase

## Genes in the diagram
GPAM

## Metabolites
Coenzyme A; Cytidine monophosphate; Cytidine triphosphate; Dihydroxyacetone phosphate; Glycerol 3-phosphate; Hydrogen Ion; NAD; NADH; PG(16:0/16:0); Phosphate; Pyrophosphate; Undecanoyl-CoA; Water

## Reactions among these elements
1. Dihydroxyacetone phosphate + NADH => Glycerol 3-phosphate + NAD; catalysed by Glycerol-3-phosphate dehydrogenase [NAD(+)], cytoplasmic (GPD1)

## References
PMID 16678169, PMID 21173190, PMID 22409430, PMID 18238778, PMID 16460752, PMID 24549054, PMID 7772607, PMID 14702039, PMID 17974005